Biosynthesis of cofactors - Superficieibacter sp. HKU1 (part 2 of 2)
KEGG pathway supe01240
Organism: Superficieibacter sp. HKU1 (Prokaryotes > Bacteria > Enterobacteria > Superficieibacter)
Derived from the reference map by orthology, which does not show that the pathway is active here.

De novo pyrimidine biosynthesis, glutamine (+ PRPP) => UMP (module M00051, complete in this genome):
(2) Carbamoyl phosphate => N-Carbamoyl-L-aspartate. Carbamoyl phosphate + L-Aspartate <=> Orthophosphate + N-Carbamoyl-L-aspartate (R01397, EC 2.1.3.2). Catalysed by aspartate carbamoyltransferase catalytic subunit: pyrB (P0H77_03125); aspartate carbamoyltransferase regulatory subunit: pyrI (P0H77_03120).
(3) N-Carbamoyl-L-aspartate => (S)-Dihydroorotate. (S)-Dihydroorotate + H2O <=> N-Carbamoyl-L-aspartate (R01993, EC 3.5.2.3). Catalysed by dihydroorotase: P0H77_03030, pyrC (P0H77_09305).
(4) (S)-Dihydroorotate => Orotate. (S)-Dihydroorotate + Quinone <=> Orotate + Hydroquinone (R01868, EC 1.3.5.2). Catalysed by dihydroorotate dehydrogenase: pyrD (P0H77_08795).
(5) Orotate + 5-Phospho-alpha-D-ribose 1-diphosphate => Orotidine 5'-phosphate. Orotidine 5'-phosphate + Diphosphate <=> Orotate + 5-Phospho-alpha-D-ribose 1-diphosphate (R01870, EC 2.4.2.10). Catalysed by orotate phosphoribosyltransferase: pyrE (P0H77_00825).
(6) Orotidine 5'-phosphate => UMP. Orotidine 5'-phosphate <=> UMP + CO2 (R00965, EC 4.1.1.23). Catalysed by orotidine-5'-phosphate decarboxylase: pyrF (P0H77_10135).

Pyrimidine ribonucleotide biosynthesis, UMP => UDP/UTP,CDP/CTP (module M00052, complete in this genome):
(1) UMP <=> UDP. ATP + UMP <=> ADP + UDP (R00158, EC 2.7.4.22). Catalysed by uridylate kinase: pyrH (P0H77_05060).
(2) UDP <=> UTP. ATP + UDP <=> ADP + UTP (R00156, EC 2.7.4.6). Catalysed by nucleoside-diphosphate kinase: ndk (P0H77_15775).
(3) UTP => CTP. ATP + UTP + Ammonia <=> ADP + Orthophosphate + CTP (R00571, EC 6.3.4.2). Catalysed by CTP synthase: pyrG (P0H77_17220). Alternatively: ATP + UTP + L-Glutamine + H2O <=> ADP + Orthophosphate + CTP + L-Glutamate (R00573, EC 6.3.4.2). Catalysed by CTP synthase: pyrG.
(4) CTP <=> CDP. ATP + CDP <=> ADP + CTP (R00570, EC 2.7.4.6). Catalysed by nucleoside-diphosphate kinase: ndk.

NAD biosynthesis, aspartate => quinolinate => NAD (module M00115, complete in this genome):
(1) L-Aspartate => Iminoaspartate. L-Aspartate + Oxygen <=> Iminoaspartate + Hydrogen peroxide (R00481, EC 1.4.3.16). Catalysed by L-aspartate oxidase: nadB (P0H77_16055).
(2) Iminoaspartate => Quinolinate. Quinolinate + 2 H2O + Orthophosphate <=> Iminoaspartate + Glycerone phosphate (R04292, EC 2.5.1.72). Catalysed by quinolinate synthase: nadA (P0H77_07785).
(3) Quinolinate => Nicotinate D-ribonucleotide. Nicotinate D-ribonucleotide + Diphosphate + CO2 <=> Quinolinate + 5-Phospho-alpha-D-ribose 1-diphosphate (R03348, EC 2.4.2.19). Catalysed by nicotinate-nucleotide pyrophosphorylase (carboxylating): nadC (P0H77_04680).
(4) Nicotinate D-ribonucleotide => Deamino-NAD+. ATP + Nicotinate D-ribonucleotide <=> Diphosphate + Deamino-NAD+ (R03005, EC 2.7.7.18). Catalysed by nicotinate-nucleotide adenylyltransferase: nadD (P0H77_07345).
(5) Deamino-NAD+ => NAD+. ATP + Deamino-NAD+ + Ammonia <=> AMP + Diphosphate + NAD+ (R00189, EC 6.3.1.5). Catalysed by NAD+ synthase: nadE (P0H77_09920).

Pantothenate biosynthesis, valine/L-aspartate => pantothenate (module M00119, complete in this genome):
(1) L-Valine <=> 3-Methyl-2-oxobutanoic acid. L-Valine + 2-Oxoglutarate <=> 3-Methyl-2-oxobutanoic acid + L-Glutamate (R01214, EC 2.6.1.42). Catalysed by branched-chain amino acid aminotransferase: P0H77_22100.
(2) 3-Methyl-2-oxobutanoic acid => 2-Dehydropantoate. 5,10-Methylenetetrahydrofolate + 3-Methyl-2-oxobutanoic acid + H2O <=> Tetrahydrofolate + 2-Dehydropantoate (R01226, EC 2.1.2.11). Catalysed by 3-methyl-2-oxobutanoate hydroxymethyltransferase: panB (P0H77_04910).
(3) 2-Dehydropantoate => (R)-Pantoate. (R)-Pantoate + NADP+ <=> 2-Dehydropantoate + NADPH + H+ (R02472, EC 1.1.1.169). Catalysed by 2-dehydropantoate 2-reductase: panE (P0H77_06015), P0H77_06400.
(4) New starting compound: L-Aspartate => beta-Alanine. L-Aspartate <=> beta-Alanine + CO2 (R00489, EC 4.1.1.11). Catalysed by aspartate 1-decarboxylase: panD (P0H77_04895).
(5) (R)-Pantoate + beta-Alanine => Pantothenate. ATP + (R)-Pantoate + beta-Alanine <=> AMP + Diphosphate + Pantothenate (R02473, EC 6.3.2.1). Catalysed by pantoate--beta-alanine ligase: panC (P0H77_04905).

Coenzyme A biosynthesis, pantothenate => CoA (module M00120, complete in this genome):
(1) Pantothenate => D-4'-Phosphopantothenate. ATP + Pantothenate <=> ADP + D-4'-Phosphopantothenate (R03018, EC 2.7.1.33). Catalysed by type I pantothenate kinase: coaA (P0H77_21625).
(2) D-4'-Phosphopantothenate => (R)-4'-Phosphopantothenoyl-L-cysteine. CTP + D-4'-Phosphopantothenate + L-Cysteine <=> CMP + Diphosphate + (R)-4'-Phosphopantothenoyl-L-cysteine (R04231, EC 6.3.2.5). Catalysed by phosphopantothenoylcysteine decarboxylase / phosphopantothenate---cysteine ligase: coaBC (P0H77_00845).
(3) (R)-4'-Phosphopantothenoyl-L-cysteine => Pantetheine 4'-phosphate. (R)-4'-Phosphopantothenoyl-L-cysteine <=> Pantetheine 4'-phosphate + CO2 (R03269, EC 4.1.1.36). Catalysed by phosphopantothenoylcysteine decarboxylase / phosphopantothenate---cysteine ligase: coaBC.
(4) Pantetheine 4'-phosphate => Dephospho-CoA. ATP + Pantetheine 4'-phosphate <=> Diphosphate + Dephospho-CoA (R03035, EC 2.7.7.3). Catalysed by pantetheine-phosphate adenylyltransferase: coaD (P0H77_00870).
(5) Dephospho-CoA => CoA. ATP + Dephospho-CoA <=> ADP + CoA (R00130, EC 2.7.1.24). Catalysed by dephospho-CoA kinase: coaE (P0H77_04655).

Biotin biosynthesis, pimeloyl-ACP/CoA => biotin (module M00123, complete in this genome):
(1) Pimeloyl-[acyl-carrier protein] => 8-Amino-7-oxononanoate. Pimeloyl-[acyl-carrier protein] + L-Alanine <=> 8-Amino-7-oxononanoate + Acyl-carrier protein + CO2 (R10124, EC 2.3.1.47). Catalysed by 8-amino-7-oxononanoate synthase: bioF (P0H77_07945).
(2) New starting compound: Pimeloyl-CoA => 8-Amino-7-oxononanoate. Pimeloyl-CoA + L-Alanine <=> 8-Amino-7-oxononanoate + CoA + CO2 (R03210, EC 2.3.1.47). Catalysed by 8-amino-7-oxononanoate synthase: bioF.
(3) 8-Amino-7-oxononanoate => 7,8-Diaminononanoate. S-Adenosyl-L-methionine + 8-Amino-7-oxononanoate <=> S-Adenosyl-4-methylthio-2-oxobutanoate + 7,8-Diaminononanoate (R03231, EC 2.6.1.62). Catalysed by adenosylmethionine---8-amino-7-oxononanoate aminotransferase: bioA (P0H77_07935).
(4) 7,8-Diaminononanoate => Dethiobiotin. ATP + 7,8-Diaminononanoate + CO2 <=> ADP + Orthophosphate + Dethiobiotin (R03182, EC 6.3.3.3). Catalysed by dethiobiotin synthetase: bioD (P0H77_07955), bioD (P0H77_11490).
(5) Dethiobiotin => Biotin. Dethiobiotin + Sulfur donor + 2 S-Adenosyl-L-methionine + 2 e- + 2 H+ <=> Biotin + 2 L-Methionine + 2 5'-Deoxyadenosine (R01078, EC 2.8.1.6). Catalysed by biotin synthase: bioB (P0H77_07940).

Molybdenum cofactor biosynthesis, GTP => molybdenum cofactor (module M00880, complete in this genome):
(1) GTP => (8S)-3',8-Cyclo-7,8-dihydroguanosine 5'-triphosphate. GTP + S-Adenosyl-L-methionine + Reduced acceptor <=> (8S)-3',8-Cyclo-7,8-dihydroguanosine 5'-triphosphate + 5'-Deoxyadenosine + L-Methionine + Acceptor (R09394, EC 4.1.99.22). Catalysed by GTP 3',8-cyclase: moaA (P0H77_07990).
(2) (8S)-3',8-Cyclo-7,8-dihydroguanosine 5'-triphosphate => Precursor Z. (8S)-3',8-Cyclo-7,8-dihydroguanosine 5'-triphosphate + H2O <=> Precursor Z + Diphosphate (R11372, EC 4.6.1.17). Catalysed by cyclic pyranopterin monophosphate synthase: moaC (P0H77_08000).
(3) Precursor Z => Molybdopterin. Precursor Z + 2 Thiocarboxy-[sulfur-carrier protein] <=> Molybdopterin + 2 Sulfur-carrier protein (R09395, EC 2.8.1.12). Catalysed by molybdopterin synthase catalytic subunit: moaE (P0H77_08010).
(4) Molybdopterin => Adenylated molybdopterin. ATP + Molybdopterin <=> Diphosphate + Adenylated molybdopterin (R09726, EC 2.7.7.75). Catalysed by molybdopterin adenylyltransferase: moaB (P0H77_07995); molybdopterin adenylyltransferase: mog (P0H77_04135).
(5) Adenylated molybdopterin => Molybdoenzyme molybdenum cofactor. Adenylated molybdopterin + Molybdate <=> Molybdoenzyme molybdenum cofactor + AMP + H2O (R09735, EC 2.10.1.1). Catalysed by molybdopterin molybdotransferase: moeA (P0H77_08260).

Adenine ribonucleotide biosynthesis, IMP => ADP,ATP (module M00049, complete in this genome):
(1) IMP => N6-(1,2-Dicarboxyethyl)-AMP. GTP + IMP + L-Aspartate <=> GDP + Orthophosphate + N6-(1,2-Dicarboxyethyl)-AMP (R01135, EC 6.3.4.4). Catalysed by adenylosuccinate synthase: P0H77_20590.
(2) N6-(1,2-Dicarboxyethyl)-AMP => AMP. N6-(1,2-Dicarboxyethyl)-AMP <=> Fumarate + AMP (R01083, EC 4.3.2.2). Catalysed by adenylosuccinate lyase: purB (P0H77_09635).
(3) AMP => ADP. ATP + AMP <=> 2 ADP (R00127, EC 2.7.4.3). Catalysed by adenylate kinase: adk (P0H77_06335).
(4) ADP => ATP. ATP + NDP <=> ADP + Nucleoside triphosphate (R00331, EC 2.7.4.6). Catalysed by nucleoside-diphosphate kinase: ndk.

Lipoic acid biosynthesis, plants and bacteria, octanoyl-ACP => dihydrolipoyl-E2/H (module M00881, complete in this genome):
(1) Octanoyl-[acp] => [Lipoyl-carrier protein E2]-N6-octanoyl-L-lysine. Octanoyl-[acp] + Lipoyl-carrier protein E2 <=> [Lipoyl-carrier protein E2]-N6-octanoyl-L-lysine + Acyl-carrier protein (R12427, EC 2.3.1.181). Catalysed by lipoyl(octanoyl) transferase: lipB (P0H77_07305).
(2) [Lipoyl-carrier protein E2]-N6-octanoyl-L-lysine => Enzyme N6-(dihydrolipoyl)lysine. [Lipoyl-carrier protein E2]-N6-octanoyl-L-lysine + [Fe-S] cluster scaffold protein carrying a [4Fe-4S]2+ cluster + 2 S-Adenosyl-L-methionine + 2 Reduced [2Fe-2S] ferredoxin + 8 H+ <=> Enzyme N6-(dihydrolipoyl)lysine + [Fe-S] cluster scaffold protein + 2 Hydrogen sulfide + 4 Fe2+ + 2 L-Methionine + 2 5'-Deoxyadenosine + 2 Oxidized [2Fe-2S] ferredoxin (R12423, EC 2.8.1.8). Catalysed by lipoyl synthase: lipA (P0H77_07295).
(3) From the substrate of step 1: Octanoyl-[acp] => [Glycine cleavage system H]-N6-octanoyl-L-lysine. Octanoyl-[acp] + Glycine cleavage system H <=> [Glycine cleavage system H]-N6-octanoyl-L-lysine + Acyl-carrier protein (R12428, EC 2.3.1.181). Catalysed by lipoyl(octanoyl) transferase: lipB.
(4) [Glycine cleavage system H]-N6-octanoyl-L-lysine => Dihydrolipoylprotein. [Glycine cleavage system H]-N6-octanoyl-L-lysine + [Fe-S] cluster scaffold protein carrying a [4Fe-4S]2+ cluster + 2 S-Adenosyl-L-methionine + 2 Reduced [2Fe-2S] ferredoxin + 8 H+ <=> Dihydrolipoylprotein + [Fe-S] cluster scaffold protein + 2 Hydrogen sulfide + 4 Fe2+ + 2 L-Methionine + 2 5'-Deoxyadenosine + 2 Oxidized [2Fe-2S] ferredoxin (R12424, EC 2.8.1.8). Catalysed by lipoyl synthase: lipA.

Glutathione biosynthesis, glutamate => glutathione (module M00118, complete in this genome):
(1) L-Glutamate => gamma-L-Glutamyl-L-cysteine. ATP + L-Glutamate + L-Cysteine <=> ADP + Orthophosphate + gamma-L-Glutamyl-L-cysteine (R00894, EC 6.3.2.2). Catalysed by glutamate---cysteine ligase: gshA (P0H77_16720).
(2) gamma-L-Glutamyl-L-cysteine => Glutathione. ATP + gamma-L-Glutamyl-L-cysteine + Glycine <=> ADP + Orthophosphate + Glutathione (R00497, EC 6.3.2.3). Catalysed by glutathione synthase: gshB (P0H77_18005).

Menaquinone biosynthesis, chorismate (+ polyprenyl-PP) => menaquinol (module M00116, partly present):
(1) Chorismate <=> Isochorismate. Reaction R01717. No gene is listed for this step.
(2) Isochorismate => 2-Succinyl-5-enolpyruvyl-6-hydroxy-3-cyclohexene-1-carboxylate. Isochorismate + 2-Oxoglutarate <=> 2-Succinyl-5-enolpyruvyl-6-hydroxy-3-cyclohexene-1-carboxylate + CO2 (R08165, EC 2.2.1.9). Catalysed by 2-succinyl-5-enolpyruvyl-6-hydroxy-3-cyclohexene-1-carboxylate synthase: menD (P0H77_14730).
(3) 2-Succinyl-5-enolpyruvyl-6-hydroxy-3-cyclohexene-1-carboxylate => (1R,6R)-6-Hydroxy-2-succinylcyclohexa-2,4-diene-1-carboxylate. 2-Succinyl-5-enolpyruvyl-6-hydroxy-3-cyclohexene-1-carboxylate <=> (1R,6R)-6-Hydroxy-2-succinylcyclohexa-2,4-diene-1-carboxylate + Pyruvate (R08166, EC 4.2.99.20). Catalysed by 2-succinyl-6-hydroxy-2,4-cyclohexadiene-1-carboxylate synthase: menH (P0H77_14725).
(4) (1R,6R)-6-Hydroxy-2-succinylcyclohexa-2,4-diene-1-carboxylate => 2-Succinylbenzoate. 2-Succinylbenzoate + H2O <=> (1R,6R)-6-Hydroxy-2-succinylcyclohexa-2,4-diene-1-carboxylate (R04031, EC 4.2.1.113). Catalysed by o-succinylbenzoate synthase: menC (P0H77_14715).
(5) 2-Succinylbenzoate => 2-Succinylbenzoyl-CoA. ATP + 2-Succinylbenzoate + CoA <=> AMP + Diphosphate + 2-Succinylbenzoyl-CoA (R04030, EC 6.2.1.26). Catalysed by o-succinylbenzoate---CoA ligase: menE (P0H77_14710).
(6) 2-Succinylbenzoyl-CoA => 1,4-Dihydroxy-2-naphthoyl-CoA. 2-Succinylbenzoyl-CoA <=> 1,4-Dihydroxy-2-naphthoyl-CoA + H2O (R07263, EC 4.1.3.36). Catalysed by naphthoate synthase: menB (P0H77_14720).
(7) 1,4-Dihydroxy-2-naphthoyl-CoA => 1,4-Dihydroxy-2-naphthoate. 1,4-Dihydroxy-2-naphthoyl-CoA + H2O <=> 1,4-Dihydroxy-2-naphthoate + CoA (R07262, EC 3.1.2.28). Catalysed by 1,4-dihydroxy-2-naphthoyl-CoA hydrolase: menI (P0H77_11905).
(8) 1,4-Dihydroxy-2-naphthoate + all-trans-Polyprenyl diphosphate => Demethylmenaquinol. all-trans-Polyprenyl diphosphate + 1,4-Dihydroxy-2-naphthoate <=> Demethylmenaquinol + Diphosphate + CO2 (R10757, EC 2.5.1.74). Catalysed by 1,4-dihydroxy-2-naphthoate polyprenyltransferase: menA (P0H77_22350).
(9) Demethylmenaquinol => Menaquinol. Demethylmenaquinol + S-Adenosyl-L-methionine <=> Menaquinol + S-Adenosyl-L-homocysteine (R09736, EC 2.1.1.163). Catalysed by demethylmenaquinone methyltransferase / 2-methoxy-6-polyprenyl-1,4-benzoquinol methylase: ubiE.

C1-unit interconversion, prokaryotes (module M00140, partly present):
(1) Tetrahydrofolate => 5,10-Methylenetetrahydrofolate. 5,10-Methylenetetrahydrofolate + Glycine + H2O <=> Tetrahydrofolate + L-Serine (R00945, EC 2.1.2.1). Catalysed by glycine hydroxymethyltransferase: P0H77_15910.
(2) 5,10-Methylenetetrahydrofolate <=> 5,10-Methenyltetrahydrofolate. 5,10-Methylenetetrahydrofolate + NADP+ <=> 5,10-Methenyltetrahydrofolate + NADPH (R01220, EC 1.5.1.5). Catalysed by methylenetetrahydrofolate dehydrogenase (NADP+) / methenyltetrahydrofolate cyclohydrolase: folD (P0H77_06560).
(3) 5,10-Methenyltetrahydrofolate <=> 10-Formyltetrahydrofolate. 5,10-Methenyltetrahydrofolate + H2O <=> 10-Formyltetrahydrofolate + H+ (R01655, EC 3.5.4.9). Catalysed by methylenetetrahydrofolate dehydrogenase (NADP+) / methenyltetrahydrofolate cyclohydrolase: folD.
(4) 10-Formyltetrahydrofolate => Tetrahydrofolate. Reaction R00943. No gene is listed for this step.

Further reactions:
* Cob(II)yrinate a,c diamide => Adenosyl cobyrinate a,c diamide. 2 ATP + 2 Cob(II)yrinate a,c diamide + [Reduced NADPH---hemoprotein reductase] <=> 2 Triphosphate + 2 Adenosyl cobyrinate a,c diamide + [Oxidized NADPH---hemoprotein reductase] (R12184, EC 2.5.1.17). Catalysed by cob(I)alamin adenosyltransferase: cobO (P0H77_10070).
* Coproporphyrin III => Fe-coproporphyrin III. Fe-coproporphyrin III + 2 H+ <=> Coproporphyrin III + Fe2+ (R11329, EC 4.99.1.9). Catalysed by protoporphyrin/coproporphyrin ferrochelatase: hemH.
* D-Fructose 6-phosphate => D-Mannose 6-phosphate. D-Mannose 6-phosphate <=> D-Fructose 6-phosphate (R00772, EC 5.3.1.8). Catalysed by mannose-6-phosphate isomerase: manA (P0H77_11595).
* D-Glucose 1-phosphate => UDP-glucose. UTP + D-Glucose 1-phosphate <=> Diphosphate + UDP-glucose (R00289, EC 2.7.7.9). Catalysed by UTP--glucose-1-phosphate uridylyltransferase: galU (P0H77_12110), galF (P0H77_13810).
* UDP-glucose => UDP-glucuronate. UDP-glucose + H2O + 2 NAD+ <=> UDP-glucuronate + 2 NADH + 2 H+ (R00286, EC 1.1.1.22). Catalysed by UDPglucose 6-dehydrogenase: ugd (P0H77_13765).
* L-Gulonate => L-Gulono-1,4-lactone. L-Gulono-1,4-lactone + H2O <=> L-Gulonate (R02933, EC 3.1.1.17). Catalysed by gluconolactonase: P0H77_00830.
* 8-Amino-7-(carboxyamino)nonanoate => Dethiobiotin. 8-Amino-7-(carboxyamino)nonanoate + ATP <=> Dethiobiotin + ADP + Orthophosphate (R12934, EC 6.3.3.3). Catalysed by dethiobiotin synthetase: bioD.
* Chorismate => 4-Amino-4-deoxychorismate. Chorismate + L-Glutamine <=> 4-Amino-4-deoxychorismate + L-Glutamate (R01716, EC 2.6.1.85). Catalysed by para-aminobenzoate synthetase component II: pabA (P0H77_02205); para-aminobenzoate synthetase component I: pabB (P0H77_12660).
* 4-Amino-4-deoxychorismate => 4-Aminobenzoate. 4-Amino-4-deoxychorismate <=> 4-Aminobenzoate + Pyruvate (R05553, EC 4.1.3.38). Catalysed by 4-amino-4-deoxychorismate lyase: pabC (P0H77_09470).
* Phylloquinone => Phylloquinol. Phylloquinone + NADH + H+ <=> Phylloquinol + NAD+ (R03816, EC 1.6.5.2). Catalysed by NAD(P)H dehydrogenase (quinone): P0H77_03360; NAD(P)H dehydrogenase (quinone): wrbA (P0H77_09080); NAD(P)H dehydrogenase (quinone): P0H77_20400.
* Heme => Heme O. Heme + H2O + trans,trans-Farnesyl diphosphate <=> Heme O + Diphosphate (R07411, EC 2.5.1.141). Catalysed by heme o synthase: cyoE (P0H77_06055).
* GTP => 7,8-Dihydroneopterin 3'-triphosphate. GTP + H2O <=> 7,8-Dihydroneopterin 3'-triphosphate + Formate (R00424, EC 3.5.4.16). Catalysed by GTP cyclohydrolase IA: folE.
* 7,8-Dihydroneopterin 3'-triphosphate => 6-Pyruvoyltetrahydropterin. 7,8-Dihydroneopterin 3'-triphosphate <=> 6-Pyruvoyltetrahydropterin + Triphosphate (R04286, EC 4.2.3.12). Catalysed by 6-pyruvoyltetrahydropterin/6-carboxytetrahydropterin synthase: queD (P0H77_17190).
* 4-Methyl-5-(2-phosphooxyethyl)thiazole + 4-Amino-5-hydroxymethyl-2-methylpyrimidine diphosphate => Thiamin monophosphate. 4-Amino-5-hydroxymethyl-2-methylpyrimidine diphosphate + 4-Methyl-5-(2-phosphooxyethyl)thiazole <=> Diphosphate + Thiamin monophosphate (R03223, EC 2.5.1.3). Catalysed by thiamine-phosphate pyrophosphorylase: thiE.
* Menaquinone => Menaquinol. Menaquinone + H+ + NADH <=> Menaquinol + NAD+ (R02964, EC 1.6.5.2). Catalysed by NAD(P)H dehydrogenase (quinone): P0H77_03360; NAD(P)H dehydrogenase (quinone): wrbA; NAD(P)H dehydrogenase (quinone): P0H77_20400.
* NAD+ => NADP+. ATP + NAD+ <=> ADP + NADP+ (R00104, EC 2.7.1.23). Catalysed by NAD+ kinase: nadK (P0H77_16245).
* Dihydrofolate <=> Folate. Dihydrofolate + NAD+ <=> Folate + NADH + H+ (R02235, EC 1.5.1.3). Catalysed by dihydrofolate reductase: folA.
* Folate => Tetrahydrofolate. Tetrahydrofolate + 2 NAD+ <=> Folate + 2 NADH + 2 H+ (R00937, EC 1.5.1.3). Catalysed by dihydrofolate reductase: folA.
* Tetrahydrofolate <=> THF-L-glutamate. ATP + Tetrahydrofolate + L-Glutamate <=> ADP + Orthophosphate + THF-L-glutamate (R00942, EC 6.3.2.17). Catalysed by dihydrofolate synthase / folylpolyglutamate synthase: folC.
* Folate => Tetrahydrofolate. Tetrahydrofolate + 2 NADP+ <=> Folate + 2 NADPH + 2 H+ (R00940, EC 1.5.1.3). Catalysed by dihydrofolate reductase: folA.
* Dihydrofolate <=> Folate. Dihydrofolate + NADP+ <=> Folate + NADPH + H+ (R02236, EC 1.5.1.3). Catalysed by dihydrofolate reductase: folA.
* UDP-glucuronate <=> UDP-D-galacturonate (R01385, EC 5.1.3.6). Catalysed by UDP-glucuronate 4-epimerase: P0H77_13760.
* Thiamine => 5-(2-Hydroxyethyl)-4-methylthiazole + 4-Amino-5-hydroxymethyl-2-methylpyrimidine. Thiamine + H2O <=> 4-Amino-5-hydroxymethyl-2-methylpyrimidine + 5-(2-Hydroxyethyl)-4-methylthiazole + H+ (R02133, EC 3.5.99.2). Catalysed by thiaminase (transcriptional activator TenA): P0H77_18810.
* 4-Amino-5-hydroxymethyl-2-methylpyrimidine => 4-Amino-2-methyl-5-(phosphooxymethyl)pyrimidine. ATP + 4-Amino-5-hydroxymethyl-2-methylpyrimidine <=> ADP + 4-Amino-2-methyl-5-(phosphooxymethyl)pyrimidine (R03471, EC 2.7.1.49). Catalysed by hydroxymethylpyrimidine/phosphomethylpyrimidine kinase: thiD.
* 5-(2-Hydroxyethyl)-4-methylthiazole => 4-Methyl-5-(2-phosphooxyethyl)thiazole. ATP + 5-(2-Hydroxyethyl)-4-methylthiazole <=> ADP + 4-Methyl-5-(2-phosphooxyethyl)thiazole (R04448, EC 2.7.1.50). Catalysed by hydroxyethylthiazole kinase: thiM (P0H77_14095).
* Enzyme N6-(dihydrolipoyl)lysine <=> Enzyme N6-(lipoyl)lysine. Enzyme N6-(dihydrolipoyl)lysine + NAD+ <=> Enzyme N6-(lipoyl)lysine + NADH + H+ (R07618, EC 1.8.1.4). Catalysed by dihydrolipoyl dehydrogenase: lpdA (P0H77_04755).
* Pyridoxal <=> Pyridoxal phosphate. ATP + Pyridoxal <=> ADP + Pyridoxal phosphate (R00174, EC 2.7.1.35). Catalysed by pyridoxine kinase: pdxK (P0H77_15380).
* L-Methionine => S-Adenosyl-L-methionine. Orthophosphate + Diphosphate + S-Adenosyl-L-methionine <=> ATP + L-Methionine + H2O (R00177, EC 2.5.1.6). Catalysed by S-adenosylmethionine synthetase: metK (P0H77_17625), metK (P0H77_17965).
* Nicotinamide => Nicotinate. Nicotinamide + H2O <=> Nicotinate + Ammonia (R01268, EC 3.5.1.19). Catalysed by nicotinamidase/pyrazinamidase: pncA (P0H77_09790).
* Nicotinate => Nicotinate D-ribonucleotide. Nicotinate D-ribonucleotide + Diphosphate + ADP + Orthophosphate <=> Nicotinate + 5-Phospho-alpha-D-ribose 1-diphosphate + ATP + H2O + H+ (R01724, EC 6.3.4.21). Catalysed by nicotinate phosphoribosyltransferase: pncB (P0H77_08760).
* Cob(I)alamin => Cobamide coenzyme. ATP + Cob(I)alamin <=> Triphosphate + Cobamide coenzyme (R01492, EC 2.5.1.17). Catalysed by cob(I)alamin adenosyltransferase: cobO.
* Pyridoxine <=> Pyridoxine phosphate. ATP + Pyridoxine <=> ADP + Pyridoxine phosphate (R01909, EC 2.7.1.35). Catalysed by pyridoxine kinase: pdxK.
* L-Cysteine => [Enzyme]-S-sulfanylcysteine. [Enzyme]-cysteine + L-Cysteine <=> [Enzyme]-S-sulfanylcysteine + L-Alanine (R07460, EC 2.8.1.7). Catalysed by cysteine desulfurase: iscS (P0H77_15870).
* Octanoic acid => [Lipoyl-carrier protein E2]-N6-octanoyl-L-lysine. ATP + Octanoic acid + Lipoyl-carrier protein E2 <=> [Lipoyl-carrier protein E2]-N6-octanoyl-L-lysine + AMP + Diphosphate (R12429, EC 6.3.1.20). Catalysed by lipoate---protein ligase: lplA (P0H77_04005).
* 7,8-Dihydrobiopterin => Tetrahydrobiopterin. Tetrahydrobiopterin + NADP+ <=> 7,8-Dihydrobiopterin + NADPH + H+ (R11765, EC 1.5.1.3). Catalysed by dihydrofolate reductase: folA.
* THF-polyglutamate <=> THF-polyglutamate. ATP + THF-polyglutamate(n) + L-Glutamate <=> ADP + Orthophosphate + THF-polyglutamate(n+1) (R04241, EC 6.3.2.17). Catalysed by dihydrofolate synthase / folylpolyglutamate synthase: folC.

Other genes on the map:
* P0H77_19965: SCP2 domain-containing protein [K24843]

Modules complete in this genome:
* Riboflavin biosynthesis, plants and bacteria, GTP => riboflavin/FMN/FAD (M00125)
* Tetrahydrofolate biosynthesis, GTP => THF (M00126)
* Thiamine biosynthesis, prokaryotes, AIR (+ DXP/tyrosine) => TMP/TPP (M00127)
* Adenine ribonucleotide biosynthesis, IMP => ADP,ATP (M00049)
* De novo pyrimidine biosynthesis, glutamine (+ PRPP) => UMP (M00051)
* Pyrimidine ribonucleotide biosynthesis, UMP => UDP/UTP,CDP/CTP (M00052)
* NAD biosynthesis, aspartate => quinolinate => NAD (M00115)
* Ubiquinone biosynthesis, prokaryotes, chorismate (+ polyprenyl-PP) => ubiquinol (M00117)
* Glutathione biosynthesis, glutamate => glutathione (M00118)
* Pantothenate biosynthesis, valine/L-aspartate => pantothenate (M00119)
* Coenzyme A biosynthesis, pantothenate => CoA (M00120)
* Heme biosynthesis, plants and bacteria, glutamate => heme (M00121)
* Biotin biosynthesis, pimeloyl-ACP/CoA => biotin (M00123)
* Pyridoxal phosphate biosynthesis, erythrose-4P => pyridoxal-P (M00124)
* Pimeloyl-ACP biosynthesis, BioC-BioH pathway, malonyl-ACP => pimeloyl-ACP (M00572)
* Siroheme biosynthesis, glutamyl-tRNA => siroheme (M00846)
* Lipoic acid biosynthesis, plants and bacteria, octanoyl-ACP => dihydrolipoyl-E2/H (M00881)
* Molybdenum cofactor biosynthesis, GTP => molybdenum cofactor (M00880)
* Ubiquinone biosynthesis, O2-independent, prokaryotes, chorismate (+ polyprenyl-PP) => ubiquinol (M00989)
